Transport, solvent extrusion in an organism or community that the file does not name
Subsystem of SRR9274824.asm1 (Gibbons-Lab/2021_microbiome_course_data), a genome-scale metabolic model of an organism or community that the file does not name. It holds 4 reactions and 2 genes.
The model file names no subsystems; reactions are grouped by the subsystem or pathway that their identifiers have in BiGG, VMH, KEGG or MetaCyc, so a group may be only a fragment of its pathway.

1. Chloramphenicol extrusion via ABC system
   ATP [cytosol] + Chloramphenicol [cytosol] + H2O [cytosol] → ADP [cytosol] + Chloramphenicol [extracellular space] + H+ [cytosol] + Phosphate [cytosol]
   Genes: k141_42_119

2. Formaldehyde extrusion  pp
   Formaldehyde [cytosol] + H+ [periplasm] → Formaldehyde [periplasm] + H+ [cytosol]
   Genes: k141_59_123

3. Indole 3 acetic acid export  periplasm
   H+ [periplasm] + Indole 3 acetate [cytosol] → H+ [cytosol] + Indole 3 acetate [periplasm]

4. Phenylethanol extrusiont via ABC system
   ATP [cytosol] + H2O [cytosol] + Phenylethyl alcohol [cytosol] → ADP [cytosol] + H+ [cytosol] + Phenylethyl alcohol [extracellular space] + Phosphate [cytosol]
   Genes: k141_42_119

Genes: k141_42_119, k141_59_123